Path2Models BMID000000142627: Sulfur metabolism
Organism: Psychromonas sp. CNPT3
2 reactions and 2 genes.
The model assigns no subsystems; reactions are grouped by the KEGG pathway of their KEGG reaction, so a group may be only a fragment of its pathway. Arrows are two-way because the pipeline did not curate directions.

reaction | equation | compartment | EC | gene rule | PMID
MNXR30965_i: O3-acetyl-L-serine:hydrogen-sulfide 2-amino-2-carboxyethyltransferase | acetate + L-cysteine zwitterion <=> O-acetyl-L-serine zwitterion + hydrogen sulfide | intracellular | 2.5.1.47, 2.5.1.49, 2.5.1.65, 4.2.99.8 | PCNPT3_07105 | -
MNXR4808_i: acetyl-CoA:L-serine O-acetyltransferase | CoA + O-acetyl-L-serine zwitterion <=> acetyl-CoA(4-) + L-serine | intracellular | 2.3.1.30 | PCNPT3_02330 | -

Genes: PCNPT3_07105, PCNPT3_02330